Fatty Acid Metabolism in an organism or community that the file does not name
Subsystem of SRR9275361.asm1 (Gibbons-Lab/2021_microbiome_course_data), a genome-scale metabolic model of an organism or community that the file does not name. It holds 65 reactions and 12 genes.
The model file names no subsystems; reactions are grouped by the subsystem or pathway that their identifiers have in BiGG, VMH, KEGG or MetaCyc, so a group may be only a fragment of its pathway.

- H2O + Hep 2 enoyl CoA <=> 3 Hydroxyheptanoyl CoA in the cytosol. 3 hydroxyacyl CoA dehydratase  3 hydroxyheptanoyl CoA, encoded by k141_19_15.
- 3 Hydroxyheptanoyl CoA + Nicotinamide adenine dinucleotide => 3 oxoheptanoyl CoA + H+ + Nicotinamide adenine dinucleotide - reduced in the cytosol. 3 hydroxyacyl CoA dehydrogenase   3 oxoheptaryl CoA, encoded by k141_19_15.
- H2O + Nona 2 enoyl CoA <=> 3 Hydroxynonanoyl CoA in the cytosol. 3 hydroxyacyl CoA dehydratase  3 hydroxynonanoyl CoA, encoded by k141_19_15.
- 3 Hydroxynonanoyl CoA + Nicotinamide adenine dinucleotide => 3 Oxononanoyl CoA + H+ + Nicotinamide adenine dinucleotide - reduced in the cytosol. 3 hydroxyacyl CoA dehydrogenase  3 oxononaryl CoA, encoded by k141_19_15.
- H2O + Phenyl deca 2 enoyl CoA <=> 3 Hydroxyphenyldecanoyl CoA in the cytosol. 3 hydroxyacyl CoA dehydratase  3 hydroxyphenyldecanoyl CoA, encoded by k141_19_15.
- 3 Hydroxyphenyldecanoyl CoA + Nicotinamide adenine dinucleotide => 3 Oxophenyldecanoyl CoA + H+ + Nicotinamide adenine dinucleotide - reduced in the cytosol. 3 hydroxyacyl CoA dehydrogenase  3 oxophenydecanoyl CoA, encoded by k141_19_15.
- H2O + Phenyl nona 2 enoyl CoA <=> 3 Hydroxyphenylnonanoyl CoA in the cytosol. 3 hydroxyacyl CoA dehydratase  3 hydroxyphenylnonanoyl CoA, encoded by k141_19_15.
- 3 Hydroxyphenylnonanoyl CoA + Nicotinamide adenine dinucleotide => 3 Oxophenylnonanoyl CoA + H+ + Nicotinamide adenine dinucleotide - reduced in the cytosol. 3 hydroxyacyl CoA dehydrogenase  3 oxophenynonanoyl CoA, encoded by k141_19_15.
- H2O + Phenyl octa 2 enoyl CoA <=> 3 Hydroxyphenyloctanoyl CoA in the cytosol. 3 hydroxyacyl CoA dehydratase  3 hydroxyphenyloctanoyl CoA, encoded by k141_19_15.
- 3 Hydroxyphenyloctanoyl CoA + Nicotinamide adenine dinucleotide => 3 Oxophenyloctanoyl CoA + H+ + Nicotinamide adenine dinucleotide - reduced in the cytosol. 3 hydroxyacyl CoA dehydrogenase  3 oxophenyoctanoyl CoA, encoded by k141_19_15.
- H2O + Phenyl hepta 2 enoyl CoA <=> 3 Hydroxyphenylheptanoyl CoA in the cytosol. 3 hydroxyacyl CoA dehydratase  3 hydroxyphenylheptanoyl CoA, encoded by k141_19_15.
- 3 Hydroxyphenylheptanoyl CoA + Nicotinamide adenine dinucleotide => 3 Oxophenylheptanoyl CoA + H+ + Nicotinamide adenine dinucleotide - reduced in the cytosol. 3 hydroxyacyl CoA dehydrogenase  3 oxophenyheptanoyl CoA, encoded by k141_19_15.
- H2O + Phenyl hexa 2 enoyl CoA <=> 3 Hydroxyphenylhexanoyl CoA in the cytosol. 3 hydroxyacyl CoA dehydratase  3 hydroxyphenylhexanoyl CoA, encoded by k141_19_15.
- 3 Hydroxyphenylhexanoyl CoA + Nicotinamide adenine dinucleotide => 3 Oxophenylhexanoyl CoA + H+ + Nicotinamide adenine dinucleotide - reduced in the cytosol. 3 hydroxyacyl CoA dehydrogenase  3 oxophenyhexanoyl CoA, encoded by k141_19_15.
- H2O + Phenyl pent 2 enoyl CoA <=> 3 Hydroxyphenylpentanoyl CoA in the cytosol. 3 hydroxyacyl CoA dehydratase  3 hydroxyphenylpentanoyl CoA, encoded by k141_19_15.
- 3 Hydroxyphenylpentanoyl CoA + Nicotinamide adenine dinucleotide => 3 Oxophenylpentanoyl CoA + H+ + Nicotinamide adenine dinucleotide - reduced in the cytosol. 3 hydroxyacyl CoA dehydrogenase  3 oxophenypentanoyl CoA, encoded by k141_19_15.
- H2O + 4 Phenyl but 2 enoyl CoA <=> 3 Hydroxyphenylbutanoyl CoA in the cytosol. 3 hydroxyacyl CoA dehydratase  3 hydroxyphenylbutyryl CoA, encoded by k141_19_15.
- 3 Hydroxyphenylbutanoyl CoA + Nicotinamide adenine dinucleotide => 3 Oxophenylbutanoyl CoA + H+ + Nicotinamide adenine dinucleotide - reduced in the cytosol. 3 hydroxyacyl CoA dehydrogenase  3 oxophenybutyryl CoA, encoded by k141_19_15.
- 6 acetylthiohex 2 enoyl CoA + H2O <=> 3 Hydroxy 6 acetylthiohexanoyl CoA in the cytosol. 3 hydroxyacyl CoA dehydratase  3 hydroxy 6 acetylthiohexanoyl CoA, encoded by k141_19_15.
- 3 Hydroxy 6 acetylthiohexanoyl CoA + Nicotinamide adenine dinucleotide => 3 Oxo 6 acetylthiohexanoyl CoA + H+ + Nicotinamide adenine dinucleotide - reduced in the cytosol. 3 hydroxyacyl CoA dehydrogenase  3 oxo 6acetylthiohexanoyl CoA, encoded by k141_19_15.
- S 3 hydroxy 7Z tetradecenyl CoA <=> H2O + Trans cis tetradeca 2 7 dienoyl CoA in the cytosol. 3 hydroxyacyl CoA dehydratase  3 hydroxy  7Z  tetradecenyl CoA, encoded by k141_19_15.
- Flavin adenine dinucleotide oxidized + Tetradecenoyl-CoA (n-C14:1CoA) <=> Flavin adenine dinucleotide reduced + Trans cis tetradeca 2 7 dienoyl CoA in the cytosol. Acyl CoA dehydrogenase  cis tetradec 7 enoyl CoA, no gene assigned.
- S 3 hydroxy 5Z dodedecenyl CoA <=> Trans cis dodedeca 2 5 dienoyl CoA + H2O in the cytosol. 3 hydroxyacyl CoA dehydratase  3 hydroxy  5Z  dodedecenyl CoA, encoded by k141_19_15.
- Cis dodedec 5 enoyl CoA + Flavin adenine dinucleotide oxidized + H+ <=> Trans cis dodedeca 2 5 dienoyl CoA + Flavin adenine dinucleotide reduced in the cytosol. Acyl CoA dehydrogenase  cis dodedec 5 enoyl CoA  C121d5, no gene assigned.
- 3-hydroxy-(5Z)-dodecenoyl-CoA <=> H2O + Trans cis tetradeca 2 5 dienoyl CoA in the cytosol. 3 hydroxyacyl CoA dehydratase  3 hydroxy  5Z  tetradecenyl CoA, encoded by k141_19_15.
- S 3 hydroxy 5Z 8Z tetradecedienyl CoA <=> H2O + Trans cis cis tetradec 2 5 8 trienoyl CoA in the cytosol. 3 hydroxyacyl CoA dehydratase  3 hydroxy  5Z 8Z  tetradec dienyl CoA, encoded by k141_19_15.
- S 3 hydroxy 6Z dodedecenyl CoA <=> Trans cis dodedec 2 6 dienoyl CoA + H2O in the cytosol. 3 hydroxyacyl CoA dehydratase  3 hydroxy  6Z  dodedecenyl CoA, encoded by k141_19_15.
- 3 Hydroxy 4Z decenoyl CoA <=> 2 trans 4 cis decadienoyl CoA + H2O in the cytosol. 3 hydroxyacyl CoA dehydratase  3 hydroxy  4Z  decenyl CoA, encoded by k141_19_15.
- 2 trans 4 cis decadienoyl CoA + H+ + Nicotinamide adenine dinucleotide phosphate - reduced => Trans-Dec-2-enoyl-CoA + Nicotinamide adenine dinucleotide phosphate in the cytosol. 2 4 dienoyl CoA reductase, encoded by k141_24_6.
- 4 cis decenoyl CoA + Flavin adenine dinucleotide oxidized + 2 H+ <=> 2 trans 4 cis decadienoyl CoA + Flavin adenine dinucleotide reduced in the cytosol. Acyl CoA dehydrogenase  4 cis decenoyl CoA, no gene assigned.
- H2O + Linoleic coenzyme A => Coenzyme A + H+ + Linoleic acid (all cis C18:2) n-6 in the cytosol. Linoleoyl-CoA hydrolase (18:2(9Z,12Z)) (EC 3.1.2.2), encoded by k141_87_40. Rhea 40143, 40144; KEGG R08177; MetaNetX MNXR99136.
- ATP + Coenzyme A + Tetradecenoate (n-C14:1) => AMP + Diphosphate + Tetradecenoyl-CoA (n-C14:1CoA) in the cytosol. Fatty acid  CoA ligase  tetradecenoate (EC 6.2.1.3), encoded by k141_21_7 or k141_26_12 or k141_42_20 or k141_60_61 or k141_75_82. MetaNetX MNXR99148.
- S 3 hydroxy 7Z tetradecenyl CoA + Nicotinamide adenine dinucleotide => 3 oxo 7Z tetradecenyl CoA + H+ + Nicotinamide adenine dinucleotide - reduced in the cytosol. 3 hydroxyacyl CoA dehydrogenase  3 oxo  7Z  tetradecenyl CoA, encoded by k141_19_15.
- 3 oxo 7Z tetradecenyl CoA + Coenzyme A => Acetyl-CoA + Cis dodedec 5 enoyl CoA in the cytosol. Acetyl CoA C acyltransferase  cis dodedec 5 enoyl CoA  C121d5, no gene assigned.
- Acetyl-CoA + 8 H+ + 3 Malonyl CoA + 6 Nicotinamide adenine dinucleotide phosphate - reduced => 3 CO2 + 4 Coenzyme A + 2 H2O + 6 Nicotinamide adenine dinucleotide phosphate + Octanoate (n-C8:0) in the cytosol. Fatty acid synthase  n C80   lumped reaction (EC 2.3.1.85), encoded by k141_15_1 or (k141_15_1 and k141_86_39). MetaNetX MNXR99416.
- 3 H+ + Malonyl CoA + 2 Nicotinamide adenine dinucleotide phosphate - reduced + Octanoate (n-C8:0) => CO2 + Coenzyme A + Decanoate (n-C10:0) + H2O + 2 Nicotinamide adenine dinucleotide phosphate in the cytosol. Fatty acid synthase  n C100 (EC 2.3.1.85), encoded by k141_15_1 or (k141_15_1 and k141_86_39). MetaNetX MNXR99382.
- Decanoate (n-C10:0) + 3 H+ + Malonyl CoA + 2 Nicotinamide adenine dinucleotide phosphate - reduced => CO2 + Coenzyme A + Dodecanoate (n-C12:0) + H2O + 2 Nicotinamide adenine dinucleotide phosphate in the cytosol. Fatty acid synthase  n C120 (EC 2.3.1.85), encoded by k141_15_1 or (k141_15_1 and k141_86_39). MetaNetX MNXR99386.
- Dodecanoate (n-C12:0) + 3 H+ + Malonyl CoA + 2 Nicotinamide adenine dinucleotide phosphate - reduced => CO2 + Coenzyme A + H2O + 2 Nicotinamide adenine dinucleotide phosphate + Tetradecanoate (n-C14:0) in the cytosol. Fatty acid synthase  n C140 (EC 2.3.1.85), encoded by k141_15_1 or (k141_15_1 and k141_86_39). MetaNetX MNXR99390.
- ATP + 7 Coenzyme A + 6 Flavin adenine dinucleotide oxidized + 6 H2O + 6 Nicotinamide adenine dinucleotide + Tetradecanoate (n-C14:0) => 7 Acetyl-CoA + AMP + 6 Flavin adenine dinucleotide reduced + 6 H+ + 6 Nicotinamide adenine dinucleotide - reduced + Diphosphate in the cytosol. Fatty acid oxidation (tetradecanoate), encoded by k141_19_15. MetaNetX MNXR99245.
- 3 H+ + Malonyl CoA + 2 Nicotinamide adenine dinucleotide phosphate - reduced + Tetradecanoate (n-C14:0) => CO2 + Coenzyme A + H2O + Hexadecanoate (n-C16:0) + 2 Nicotinamide adenine dinucleotide phosphate in the cytosol. Fatty acid synthase  n C160 (EC 2.3.1.85), encoded by k141_15_1 or (k141_15_1 and k141_86_39). MetaNetX MNXR99396.
- ATP + 8 Coenzyme A + 7 Flavin adenine dinucleotide oxidized + 7 H2O + Hexadecanoate (n-C16:0) + 7 Nicotinamide adenine dinucleotide => 8 Acetyl-CoA + AMP + 7 Flavin adenine dinucleotide reduced + 7 H+ + 7 Nicotinamide adenine dinucleotide - reduced + Diphosphate in the cytosol. Fatty acid oxidation (n-C16:0), encoded by k141_19_15. MetaNetX MNXR99257.
- 3 H+ + Hexadecanoate (n-C16:0) + Malonyl CoA + 2 Nicotinamide adenine dinucleotide phosphate - reduced => CO2 + Coenzyme A + H2O + 2 Nicotinamide adenine dinucleotide phosphate + Octadecanoate (n-C18:0) in the cytosol. Fatty acid synthase  n C180 (EC 2.3.1.85), encoded by k141_15_1 or (k141_15_1 and k141_86_39). MetaNetX MNXR99402.
- ATP + 9 Coenzyme A + 8 Flavin adenine dinucleotide oxidized + 8 H2O + 8 Nicotinamide adenine dinucleotide + Octadecanoate (n-C18:0) => 9 Acetyl-CoA + AMP + 8 Flavin adenine dinucleotide reduced + 8 H+ + 8 Nicotinamide adenine dinucleotide - reduced + Diphosphate in the cytosol. Fatty acid oxidation (octadecanoate), encoded by k141_19_15. MetaNetX MNXR99259.
- 4 H+ + Hexadecanoate (n-C16:0) + Malonyl CoA + 3 Nicotinamide adenine dinucleotide phosphate - reduced + O2 => CO2 + Coenzyme A + 3 H2O + 3 Nicotinamide adenine dinucleotide phosphate + Octadecenoate (n-C18:1) in the cytosol. Fatty acid synthase  n C181, encoded by k141_15_1 and k141_86_39. MetaNetX MNXR99406.
- ATP + 9 Coenzyme A + 7 Flavin adenine dinucleotide oxidized + 8 H2O + 8 Nicotinamide adenine dinucleotide + Octadecenoate (n-C18:1) => 9 Acetyl-CoA + AMP + 7 Flavin adenine dinucleotide reduced + 8 H+ + 8 Nicotinamide adenine dinucleotide - reduced + Diphosphate in the cytosol. FAO10, encoded by k141_19_15. MetaNetX MNXR99246.
- 4 H+ + Malonyl CoA + 3 Nicotinamide adenine dinucleotide phosphate - reduced + O2 + Tetradecanoate (n-C14:0) => CO2 + Coenzyme A + 3 H2O + Hexadecenoate (n-C16:1) + 3 Nicotinamide adenine dinucleotide phosphate in the cytosol. Fatty acid synthase  n C161, encoded by k141_15_1 and k141_86_39. MetaNetX MNXR99400.
- ATP + 8 Coenzyme A + 6 Flavin adenine dinucleotide oxidized + 7 H2O + Hexadecenoate (n-C16:1) + 7 Nicotinamide adenine dinucleotide => 8 Acetyl-CoA + AMP + 6 Flavin adenine dinucleotide reduced + 7 H+ + 7 Nicotinamide adenine dinucleotide - reduced + Diphosphate in the cytosol. FAO11, encoded by k141_19_15. MetaNetX MNXR99247.
- ATP + Coenzyme A + Dodecanoate (n-C12:0) => AMP + Dodecanoyl-CoA (n-C12:0CoA) + Diphosphate in the cytosol. Long-Chain-Fatty-Acid Coenzyme A Ligase, encoded by k141_21_7 or k141_26_12 or k141_42_20 or k141_60_61 or k141_75_82.
- S 3 hydroxy 5Z dodedecenyl CoA + Nicotinamide adenine dinucleotide => 3 oxo 5Z dodedecenyl CoA + H+ + Nicotinamide adenine dinucleotide - reduced in the cytosol. 3 hydroxyacyl CoA dehydrogenase  3 oxo  5Z  dodedecenyl CoA, encoded by k141_19_15.
- 3 oxo 5Z dodedecenyl CoA + Coenzyme A => Acetyl-CoA + 1-decanoyl-CoA in the cytosol. Acetyl CoA C acyltransferase  cis dec 3 enoyl CoA  C101d3, no gene assigned.
- 1-decanoyl-CoA => Trans-Dec-2-enoyl-CoA + H+ in the cytosol. Decenyl coa cis trans isomerization  cis dec 3 enoyl CoA, encoded by k141_19_15.
- 3-hydroxy-(5Z)-dodecenoyl-CoA + Nicotinamide adenine dinucleotide => 3 oxo 5Z tetradecenyl CoA + H+ + Nicotinamide adenine dinucleotide - reduced in the cytosol. 3 hydroxyacyl CoA dehydrogenase  3 oxo  5Z  tetradecenyl CoA, encoded by k141_19_15.
- S 3 hydroxy 5Z 8Z tetradecedienyl CoA + Nicotinamide adenine dinucleotide => 3 oxo 5Z 8Z tetradec dienyl CoA + H+ + Nicotinamide adenine dinucleotide - reduced in the cytosol. 3 hydroxyacyl CoA dehydrogenase  3 oxo  5Z 8Z  tetradec dienyl CoA, encoded by k141_19_15.
- 3 oxo 5Z 8Z tetradec dienyl CoA + Coenzyme A => Acetyl-CoA + Cis cis dodedec 3 6 dienoyl CoA in the cytosol. Acetyl CoA C acyltransferase  cis cis dodedec 3 6 dienoyl CoA, no gene assigned.
- Cis cis dodedec 3 6 dienoyl CoA => Trans cis dodedec 2 6 dienoyl CoA in the cytosol. Cis trans isomerization  cis trans isomerization  3Z 6Z dodec dienoyl CoA, encoded by k141_19_15.
- S 3 hydroxy 6Z dodedecenyl CoA + Nicotinamide adenine dinucleotide => 3 oxo 6Z dodedecenyl CoA + H+ + Nicotinamide adenine dinucleotide - reduced in the cytosol. 3 hydroxyacyl CoA dehydrogenase  3 oxo  6Z  dodedecenyl CoA, encoded by k141_19_15.
- 3 oxo 6Z dodedecenyl CoA + Coenzyme A => Acetyl-CoA + 4 cis decenoyl CoA in the cytosol. Acetyl CoA C acyltransferase  4 cis decenoyl CoA, no gene assigned.
- 3 Hydroxy 4Z decenoyl CoA + Nicotinamide adenine dinucleotide => 3 oxo 4Z decenoyl CoA + H+ + Nicotinamide adenine dinucleotide - reduced in the cytosol. 3 hydroxyacyl CoA dehydrogenase  3 oxo  4Z  decenyl CoA, encoded by k141_19_15.
- H2O + Vaccenyl coenzyme A => Coenzyme A + H+ + Vaccenic acid in the cytosol. Palmitoyl Coenzyme A Hydrolase, encoded by k141_87_40.
- H+ + Malonyl CoA => Acetyl-CoA + CO2 in the cytosol. Malonyl-CoA Decarboxylase cytoplasmic (EC 4.1.1.9), encoded by k141_69_2 and k141_69_3. Rhea 18781, 18782; KEGG R00233; MetaNetX MNXR101412.
- H2O + Phosphatidyl 1D myo inositol => 1,2-Diacyl-sn-glycerol (dihexadecanoyl, n-C16:0) + H+ + 1D-myo-Inositol 1-phosphate in the cytosol. PLCD, no gene assigned. MetaNetX MNXR102900.
- H2O + Pentanoyl-CoA => Coenzyme A + H+ + Pentanoate in the cytosol. Fatty acid CoA thioesterase  pentanoate, encoded by k141_87_40.
- ATP + Coenzyme A + Pentanoate => AMP + Diphosphate + Pentanoyl-CoA in the cytosol. Fatty acid  CoA ligase  pentanoate, no gene assigned.
- H2O + Heptanoyl-COA => Coenzyme A + H+ + Heptanoate in the cytosol. Fatty acid CoA thioesterase  heptanoate, encoded by k141_87_40.
- ATP + Coenzyme A + Heptanoate => AMP + Heptanoyl-COA + Diphosphate in the cytosol. Acyl-CoA synthetase (7:0), encoded by k141_42_20 or k141_75_82.

Genes: k141_19_15, k141_24_6, k141_87_40, k141_21_7, k141_26_12, k141_42_20, k141_60_61, k141_75_82, k141_15_1, k141_86_39, k141_69_2, k141_69_3